Glycine, serine, alanine, and threonine metabolism in an organism or community that the file does not name
Subsystem of B_crossotus (behzadk/ParaGEM), a genome-scale metabolic model of an organism or community that the file does not name. It holds 3 reactions and 2 genes.
The model file names no subsystems; reactions are grouped by the subsystem or pathway that their identifiers have in BiGG, VMH, KEGG or MetaCyc, so a group may be only a fragment of its pathway.

- L-Homoserine + NAD+ ⇌ L-Aspartate 4-semialdehyde + H+ + NADH in the cytosol. HSDx (EC 1.1.1.3), encoded by EFF68651_1.
- L-Allo-threonine → Acetaldehyde + Glycine in the cytosol. L-allo-Threonine Aldolase (EC 4.1.2.5), encoded by EFF68886_1.
- L-Threonine → Acetaldehyde + Glycine in the cytosol. Threonine aldolase (EC 4.1.2.5), encoded by EFF68886_1.